One subsystem of model_aferrooxidans_v4_clone (jcapels/boimmg), a genome-scale metabolic model of an organism or community that the file does not name: 6 reactions and 6 genes.

1. (2-Naphthyl)methanol + NAD+ <=> 2-Naphthaldehyde + NADH + H+, EC 1.1.1.1
   (2-Naphthyl)methanol + NAD+ <=> H+ + NADH + 2-Naphthaldehyde  (inside)
   Genes: AFER_RS01370

2. Benzoylacetyl-CoA + CoA <=> Benzoyl-CoA + Acetyl-CoA, EC 2.3.1.16
   Benzoylacetyl-CoA + CoA <=> Benzoyl-CoA + Acetyl-CoA  (inside)
   Genes: AFER_RS01350 or AFER_RS00420

3. 2-Hydroxy-2,4-pentadienoate + H2O => 4-Hydroxy-2-oxopentanoate, EC 4.2.1.80
   H2O + 2-Hydroxy-2,4-pentadienoate => 4-Hydroxy-2-oxopentanoate  (inside)
   Genes: AFER_RS06080

4. 2-Oxo-2,3-dihydrofuran-5-acetate + H2O => 3-Oxoadipate, EC 3.1.1.24
   H2O + 2-Oxo-2,3-dihydrofuran-5-acetate => 3-Oxoadipate  (inside)
   Genes: AFER_RS06720

5. (Hydroxymethylphenyl)succinyl-CoA + NAD+ <=> Benzoylsuccinyl-CoA + NADH + H+, EC 1.1.1.35
   NAD+ + (Hydroxymethylphenyl)succinyl-CoA <=> H+ + NADH + Benzoylsuccinyl-CoA  (inside)
   Genes: AFER_RS03680

6. 1-Hydroxymethylnaphthalene + NAD+ <=> 1-Naphthaldehyde + NADH + H+, EC 1.1.1.1
   1-Hydroxymethylnaphthalene + NAD+ <=> H+ + 1-Naphthaldehyde + NADH  (inside)
   Genes: AFER_RS01370

Subsystem: Degradation of aromatic compounds